One subsystem of EMBL GEMs Blautia obeum 2789STDY5608838, a genome-scale metabolic model of Blautia obeum 2789STDY5608838: 3 reactions and 5 genes.
The model file names no subsystems; reactions are grouped by the subsystem or pathway that their identifiers have in BiGG, VMH, KEGG or MetaCyc, so a group may be only a fragment of its pathway.

1. Beta-glucosidase, EC 3.2.1.74
   H2O + Cellobiose => 2 D-Glucose  (cytosol)
   Genes: WP_055053520.1 or WP_055053847.1

2. Beta-glucoside kinase
   ATP + H2O + Cellobiose => ADP + D-Glucose 6-phosphate + D-Glucose + H+  (cytosol)
   Genes: WP_025577858.1

3. Alpha glucosidase, EC 3.2.1.20
   H2O + Maltose => 2 D-Glucose  (cytosol)
   Genes: WP_008705739.1 or WP_055052642.1

Subsystem: Starch and sucrose metabolism